One subsystem of Path2Models BMID000000140850, a genome-scale metabolic model of Sulfolobus islandicus (strain L.D.8.5 / Lassen #2): 1 reaction and 3 genes.
The model assigns no subsystems; reactions are grouped by the KEGG pathway of their KEGG reaction, so a group may be only a fragment of its pathway. Arrows are two-way because the pipeline did not curate directions.

reaction | equation | compartment | EC | gene rule | PMID
Acetyl-CoA:carbon-dioxide ligase (ADP-forming) | H(+) + malonyl-CoA(5-) + ADP + phosphate <-> acetyl-CoA(4-) + ATP + bicarbonate | intracellular | 6.4.1.2 | LD85_0258 or LD85_0259 or LD85_0260 | -

Genes: LD85_0258, LD85_0259, LD85_0260

Subsystem: Tetracycline biosynthesis